Model Exported from COBRA Toolbox (emilpaulitz/PCM): Plastoquinone biosynthesis
Organism: an organism or community that the file does not name
5 reactions and 10 genes.

reaction | equation | compartment | EC | gene rule | PMID
R00734: L-tyrosine:2-oxoglutarate aminotransferase | alpha-Ketoglutarate, 2-Oxoglutarate + H+, proton + L-Tyrosine <=> Glutamate + 3-(4-Hydroxyphenyl)pyruvate | chloroplast | 2.6.1.1, 2.6.1.9 | At1g71920 or At2g22250 or At4g31990 or At5g10330 or At5g11520 | -
R02521: 4-hydroxyphenylpyruvate:oxygen oxidoreductase (hydroxylating,decarboxylating); 1.13.11.27 | O2, oxygen + 3-(4-Hydroxyphenyl)pyruvate => CO2, carbon dioxide + Homogentisate | chloroplast | 1.13.11.27 | At1g06570 | -
R08782: all-trans-nonaprenyl-diphosphate:homogentisate nonaprenyltransferase (decarboxylating); 2.5.1.117 | all-trans-Nonaprenyl diphosphate + Homogentisate <=> CO2, carbon dioxide + Diphosphate, Pyrophosphate + 3 H+, proton + 2-Methyl-6-solanyl-1,4-benzoquinol | chloroplast | 2.5.1.117 | At3g11945 | -
R09251: geranylgeranyl-diphosphate:isopentenyl-diphosphate transtransferase (adding 5 isopentenyl units; 2.5.1.85 | 3 H+, proton + 5 [PR0101] Isopentenyl_diphosphate + Geranylgeranyl_diphosphate => 5 Diphosphate, Pyrophosphate + all-trans-Nonaprenyl diphosphate | chloroplast | 2.5.1.85 | At1g17050 or At1g78510 | -
R10709: S-adenosyl-L-methionine:2-methyl-6-solanyl-1,4-benzoquinol C3-methyltransferase | S-Adenosylmethionine + 2-Methyl-6-solanyl-1,4-benzoquinol => Adenosylhomocysteine + H+, proton + Plastoquinol-9 | chloroplast | 2.1.1.295 | At3g63410 | -